A KEGG organism pathway
Organism: Pseudogulbenkiania sp. NH8B (Prokaryotes > Bacteria > Betaproteobacteria > Pseudogulbenkiania)
The steps and any description are KEGG's general ones. This genome's genes are matched to them by orthology.

Reaction sequence 1
Step 1: Sulfate => Adenylyl sulfate. ATP + Sulfate <=> Diphosphate + Adenylyl sulfate (R00529, EC 2.7.7.4). Catalysed by sulfate adenylyltransferase subunit 1: NH8B_2823; sulfate adenylyltransferase subunit 2: NH8B_2824.
Step 2: Adenylyl sulfate => 3'-Phosphoadenylyl sulfate. ATP + Adenylyl sulfate <=> ADP + 3'-Phosphoadenylyl sulfate (R00509, EC 2.7.1.25). Catalysed by adenylylsulfate kinase: NH8B_0878.
Step 3: 3'-Phosphoadenylyl sulfate => Sulfite. Thioredoxin + 3'-Phosphoadenylyl sulfate <=> Thioredoxin disulfide + Sulfite + Adenosine 3',5'-bisphosphate (R02021, EC 1.8.4.8). Catalysed by phosphoadenosine phosphosulfate reductase: NH8B_0816.
Step 4: Sulfite => Hydrogen sulfide. Hydrogen sulfide + 3 NADP+ + 3 H2O <=> Sulfite + 3 NADPH + 3 H+ (R00858, EC 1.8.1.2). Catalysed by sulfite reductase (NADPH) flavoprotein alpha-component: NH8B_2795; sulfite reductase (NADPH) hemoprotein beta-component: NH8B_0817.

Further reactions
* Thiosulfate => Sulfate. Thiosulfate + 5 H2O + 8 Ferricytochrome c <=> 2 Sulfate + 8 Ferrocytochrome c + 10 H+ (R10151). Catalysed by sulfur-oxidizing protein SoxY: NH8B_3457.
* Hydrogen sulfide => L-Cysteine. O-Acetyl-L-serine + Hydrogen sulfide <=> L-Cysteine + Acetate (R00897, EC 2.5.1.47). Catalysed by cysteine synthase: cysK (NH8B_0436), cysK (NH8B_3175).

The pathway described above: Sulfur cycle - Pseudogulbenkiania sp. NH8B
KEGG pathway pse01320
Class: Pathway map

Modules complete in this genome
* Cysteine biosynthesis, serine => cysteine (M00021)
* Assimilatory sulfate reduction, sulfate => H2S (M00176)
